Riboflavin metabolism in Clostridium sp. CAG:417
Subsystem of 1262804.0 (lanl/friendlyNets), a genome-scale metabolic model of Clostridium sp. CAG:417. It holds 5 reactions.
The model file names no subsystems; reactions are grouped by the subsystem or pathway that their identifiers have in BiGG, VMH, KEGG or MetaCyc, so a group may be only a fragment of its pathway.

- 3 H2O + GTP → 2,5-Diamino-6-(5'-phosphoribosylamino)-4-pyrimidineone + PPi + Formate + 3 H+ in the cytosol. GTP 7,8-8,9-dihydrolase (diphosphate-forming) (EC 3.5.4.25), no gene assigned.
- NADH + H+ + 2,5-Diamino-6-(5'-phosphoribosylamino)-4-pyrimidineone → 2,5-diamino-6-ribitylamino-4(3H)-pyrimidinone 5'-phosphate + NAD in the cytosol. 2,5-diamino-6-(5-phospho-D-ribitylamino)pyrimidin-4(3H)-one:NAD+ 1'-oxidoreductase (EC 1.1.1.302), no gene assigned.
- H2O + H+ + 2,5-diamino-6-ribitylamino-4(3H)-pyrimidinone 5'-phosphate → NH3 + 5-Amino-6--5-phosphoribitylaminouracil in the cytosol. 2,5-diamino-6-ribitylamino-4(3H)-pyrimidinone 5'-phosphate deaminase (EC 3.5.4.-), no gene assigned.
- 2 6-7-Dimethyl-8--1-D-ribityllumazine + H+ → 4--1-D-Ribitylamino-5-aminouracil + Riboflavin in the cytosol. 6,7-Dimethyl-8-(1-D-ribityl)lumazine:6,7-dimethyl-8-(1-D-ribityl)lumazine 2,3-butanediyltransferase (EC 2.5.1.9), no gene assigned.
- ATP + FMN → PPi + FAD in the cytosol. ATP:FMN adenylyltransferase (EC 2.7.7.2), no gene assigned.